KBase model GCF_000008465.1: Arginine and proline metabolism
Organism: Idiomarina loihiensis L2TR
26 reactions and 20 genes.
The model file names no subsystems; reactions are grouped by the subsystem or pathway that their identifiers have in BiGG, VMH, KEGG or MetaCyc, so a group may be only a fragment of its pathway.

1. Proline dehydrogenase, EC 1.5.99.8
   FAD + L-Proline <-> FADH2 + 1-Pyrroline-5-carboxylate  (cytosol)
   Genes: putA [IL_RS10085]

2. L-Proline:NADP+ 5-oxidoreductase, EC 1.5.1.2
   NADP + L-Proline <-> NADPH + 2 H+ + 1-Pyrroline-5-carboxylate  (cytosol)
   Genes: proC [IL_RS10155]

3. L-Proline:NAD+ 5-oxidoreductase, EC 1.5.1.2
   NAD + L-Proline <-> NADH + 2 H+ + 1-Pyrroline-5-carboxylate  (cytosol)
   Genes: proC [IL_RS10155]

4. N2-Acetyl-L-ornithine:2-oxoglutarate aminotransferase, EC 2.6.1.11
   2-Oxoglutarate + N-Acetylornithine <-> L-Glutamate + 2-Acetamido-5-oxopentanoate  (cytosol)
   Genes: IL_RS11915

5. N2-succinyl-L-ornithine:2-oxoglutarate 5-aminotransferase, EC 2.6.1.13, 2.6.1.81
   2-Oxoglutarate + N2-Succinyl-L-ornithine <-> L-Glutamate + N-Succinyl-L-glutamate 5-semialdehyde  (cytosol)
   Genes: IL_RS11915

6. ATP:L-glutamate 5-phosphotransferase, EC 2.7.2.11
   ATP + L-Glutamate <-> ADP + L-Glutamyl 5-phosphate  (cytosol)
   Genes: proB [IL_RS10205]

7. L-glutamate-5-semialdehyde:NADP+ 5-oxidoreductase (phosphorylating), EC 1.2.1.41
   NADPH + H+ + L-Glutamyl 5-phosphate -> NADP + Phosphate + L-Glutamate5-semialdehyde  (cytosol)
   Genes: IL_RS10210

8. L-glutamate 5-semialdehyde dehydratase (spontaneous)
   L-Glutamate5-semialdehyde -> H2O + H+ + 1-Pyrroline-5-carboxylate  (cytosol)

9. L-Glutamate 5-semialdehyde:NAD+ oxidoreductase, EC 1.2.1.88, 1.5.1.12
   H2O + NAD + L-Glutamate5-semialdehyde -> NADH + L-Glutamate + 2 H+  (cytosol)
   Genes: putA [IL_RS10085]

10. Acetyl-CoA:L-glutamate N-acetyltransferase, EC 2.3.1.1
   Acetyl-CoA + L-Glutamate -> CoA + H+ + N-Acetyl-L-glutamate  (cytosol)
   Genes: argH [IL_RS03120]

11. ATP:N-acetyl-L-glutamate 5-phosphotransferase, EC 2.7.2.8
   ATP + N-Acetyl-L-glutamate <-> ADP + n-acetylglutamyl-phosphate  (cytosol)
   Genes: argB [IL_RS03105]

12. N-acetyl-L-glutamate-5-semialdehyde:NADP+ 5-oxidoreductase (phosphrylating), EC 1.2.1.38
   NADPH + H+ + n-acetylglutamyl-phosphate -> NADP + Phosphate + 2-Acetamido-5-oxopentanoate  (cytosol)
   Genes: argC [IL_RS03100]

13. N-succinyl-L-glutamate amidohydrolase, EC 3.5.1.96
   H2O + N-Succinyl-L-glutamate <-> L-Glutamate + Succinate  (cytosol)
   Genes: astE [IL_RS08590]

14. N-succinyl-L-glutamate 5-semialdehyde:NAD+ oxidoreductase, EC 1.2.1.-, 1.2.1.71
   H2O + NAD + N-Succinyl-L-glutamate 5-semialdehyde -> NADH + 2 H+ + N-Succinyl-L-glutamate  (cytosol)
   Genes: astD [IL_RS11905]

15. L-arginine carboxy-lyase (agmatine-forming), EC 4.1.1.19
   L-Arginine + H+ -> CO2 + Agmatine  (cytosol)
   Genes: speA [IL_RS06235]

16. Agmatine amidinohydrolase, EC 3.5.3.11
   H2O + Agmatine -> Urea + Putrescine  (cytosol)
   Genes: speB [IL_RS06230]

17. Agmatine iminohydrolase, EC 3.5.3.12
   H2O + Agmatine -> NH3 + N-Carbamoylputrescine  (cytosol)
   Genes: IL_RS08920

18. succinyl-CoA:L-arginine N2-succinyltransferase, EC 2.3.1.109
   L-Arginine + Succinyl-CoA -> CoA + H+ + N2-Succinyl-L-arginine  (cytosol)
   Genes: astA [IL_RS11910]

19. N2-succinyl-L-arginine iminohydrolase (decarboxylating), EC 2.6.1.69, 3.5.3.23
   2 H2O + 2 H+ + N2-Succinyl-L-arginine -> CO2 + 2 NH3 + N2-Succinyl-L-ornithine  (cytosol)
   Genes: astB [IL_RS05185]

20. N2-Acetyl-L-ornithine amidohydrolase, EC 3.5.1.14, 3.5.1.16
   H2O + N-Acetylornithine <-> Acetate + Ornithine  (cytosol)
   Genes: argE [IL_RS03095]

21. Carbamoyl-phosphate:L-ornithine carbamoyltransferase, EC 2.1.3.3
   Ornithine + Carbamoylphosphate -> Phosphate + H+ + Citrulline  (cytosol)
   Genes: IL_RS03110

22. L-ornithine carboxy-lyase (putrescine-forming), EC 4.1.1.17
   Ornithine + H+ -> CO2 + Putrescine  (cytosol)

23. trans-4-Hydroxy-L-proline:(acceptor) oxidoreductase, EC 1.5.-.-
   FAD + trans-4-Hydroxy-L-proline <-> FADH2 + 3-Hydroxy-L-1-pyrroline-5-carboxylate  (cytosol)
   Genes: putA [IL_RS10085]

24. 4-Aminobutyraldehyde:NAD+ oxidoreductase, EC 1.2.1.3
   H2O + NADP + 4-Aminobutanal -> NADPH + 2 H+ + GABA  (cytosol)
   Genes: IL_RS10245

25. 4-aminobutanal:NAD+ 1-oxidoreductase, EC 1.2.1.-, 1.2.1.19, 1.2.1.3
   H2O + NAD + 4-Aminobutanal -> NADH + 2 H+ + GABA  (cytosol)
   Genes: IL_RS10245

26. Urea-1-carboxylate amidohydrolase, EC 3.5.1.54
   H2O + 3 H+ + Allophanate -> 2 CO2 + 2 NH3  (cytosol)
   Genes: pxpB [IL_RS07585] and IL_RS07580